Path2Models BMID000000142042: Chloroalkane and chloroalkene degradation
Organism: Streptococcus gallolyticus (strain UCN34)
3 reactions and 3 genes.
The model assigns no subsystems; reactions are grouped by the KEGG pathway of their KEGG reaction, so a group may be only a fragment of its pathway. Arrows are two-way because the pipeline did not curate directions.

- H(+) + NADH(2-) + acetyl-CoA(4-) <=> CoA + oxirane + NAD(+) in the intracellular. R05351 (EC 1.1.1.-), encoded by GALLO_2129.
- H(+) + NADH(2-) + trans-3-Chloroallyl aldehyde <=> 3-chloroprop-2-en-1-ol + NAD(+) in the intracellular. trans-3-Chloro-2-propene-1-ol:NAD+ oxidoreductase (EC 1.1.1.1), encoded by GALLO_0220 or GALLO_1932.
- H(+) + NADH(2-) + cis-3-Chloroallyl aldehyde <=> cis-3-chloroprop-2-en-1-ol + NAD(+) in the intracellular. cis-3-chloro-2-propene-1-ol:NAD+ oxidoreductase (EC 1.1.1.1), encoded by GALLO_0220 or GALLO_1932.